JX_bin_13_pep (JianfengLiu1/Biohydrogen_GEMs_iMeta): Purine and Pyrimidine Biosynthesis
Organism: an organism or community that the file does not name
22 reactions and 18 genes.
The model file names no subsystems; reactions are grouped by the subsystem or pathway that their identifiers have in BiGG, VMH, KEGG or MetaCyc, so a group may be only a fragment of its pathway.

reaction | equation | compartment | EC | gene rule | PMID
ADSS: Adenylosuccinate synthase | L-Aspartate + GTP + IMP -> N6-(1,2-Dicarboxyethyl)-AMP + GDP + 2 H+ + Phosphate | cytosol | 6.3.4.4 | JX_bin_13_GM000555 | -
ADSL1r: Adenylsuccinate lyase | N6-(1,2-Dicarboxyethyl)-AMP <-> AMP + Fumarate | cytosol | 4.3.2.2 | JX_bin_13_GM000941 | -
ADSL2r: Adenylosuccinate lyase | (S)-2-[5-Amino-1-(5-phospho-D-ribosyl)imidazole-4-carboxamido]succinate <-> 5-Amino-1-(5-Phospho-D-ribosyl)imidazole-4-carboxamide + Fumarate | cytosol | 4.3.2.2 | JX_bin_13_GM000941 | -
AICART: Phosphoribosylaminoimidazolecarboxamide formyltransferase | 10-Formyltetrahydrofolate + 5-Amino-1-(5-Phospho-D-ribosyl)imidazole-4-carboxamide <-> 5-Formamido-1-(5-phospho-D-ribosyl)imidazole-4-carboxamide + 5,6,7,8-Tetrahydrofolate | cytosol | 2.1.2.3 | JX_bin_13_GM000916 | -
IMPC: IMP cyclohydrolase | H2O + IMP <-> 5-Formamido-1-(5-phospho-D-ribosyl)imidazole-4-carboxamide | cytosol | 2.1.2.3, 3.5.4.10 | - | -
GARFT: Phosphoribosylglycinamide formyltransferase | 10-Formyltetrahydrofolate + N1-(5-Phospho-D-ribosyl)glycinamide <-> N2-Formyl-N1-(5-phospho-D-ribosyl)glycinamide + H+ + 5,6,7,8-Tetrahydrofolate | cytosol | 2.1.2.2 | JX_bin_13_GM000914 | -
PRFGS: Phosphoribosylformylglycinamidine synthase | ATP + N2-Formyl-N1-(5-phospho-D-ribosyl)glycinamide + L-Glutamine + H2O -> ADP + 2-(Formamido)-N1-(5-phospho-D-ribosyl)acetamidine + L-Glutamate + 2 H+ + Phosphate | cytosol | 6.3.5.3 | JX_bin_13_GM001234 | -
PRAIS: Phosphoribosylaminoimidazole synthase | ATP + 2-(Formamido)-N1-(5-phospho-D-ribosyl)acetamidine -> ADP + 5-amino-1-(5-phospho-D-ribosyl)imidazole + H+ + Phosphate | cytosol | 6.3.3.1 | - | -
ASPCT: Aspartate carbamoyltransferase | L-Aspartate + Carbamoyl phosphate -> N-Carbamoyl-L-aspartate + H+ + Phosphate | cytosol | 2.1.3.2 | JX_bin_13_GM001163 | -
DHORTS: Dihydroorotase | (S)-Dihydroorotate + H2O <-> N-Carbamoyl-L-aspartate + H+ | cytosol | 3.5.2.3 | JX_bin_13_GM001164 | -
DHORD2: Dihydoorotic acid dehydrogenase (quinone8) | (S)-Dihydroorotate + Ubiquinone-8 -> Orotate + Ubiquinol-8 | cytosol | - | JX_bin_13_GM001167 | -
ORPT: Orotate phosphoribosyltransferase | Orotidine 5'-phosphate + Diphosphate <-> Orotate + 5-Phospho-alpha-D-ribose 1-diphosphate | cytosol | 2.4.2.10 | - | -
GLUPRT: Glutamine phosphoribosyldiphosphate amidotransferase | L-Glutamine + H2O + 5-Phospho-alpha-D-ribose 1-diphosphate -> L-Glutamate + Diphosphate + 5-Phospho-beta-D-ribosylamine | cytosol | 2.4.2.14 | JX_bin_13_GM000281 or JX_bin_13_GM000913 | -
PRAGSr: Phosphoribosylglycinamide synthase | ATP + Glycine + 5-Phospho-beta-D-ribosylamine <-> ADP + N1-(5-Phospho-D-ribosyl)glycinamide + H+ + Phosphate | cytosol | 6.3.4.13 | JX_bin_13_GM000917 | -
DHORD5: Dihydroorotic acid (menaquinone-8) | (S)-Dihydroorotate + Menaquinone 8 -> Menaquinol 8 + Orotate | cytosol | - | JX_bin_13_GM001166 and JX_bin_13_GM001167 | -
DHORDi: Dihydoorotic acid dehydrogenase  irreversible | (S)-Dihydroorotate + O2 -> Hydrogen peroxide + Orotate | cytosol | 1.3.99.11 | JX_bin_13_GM001167 or (JX_bin_13_GM001166 and JX_bin_13_GM001167) | -
IMPD: IMP dehydrogenase | H2O + IMP + NAD+ -> H+ + NADH + Xanthosine 5'-phosphate | cytosol | 1.1.1.205 | JX_bin_13_GM000166 | -
GMPS: GMP synthase | ATP + Ammonium + Xanthosine 5'-phosphate -> AMP + GMP + 2 H+ + Diphosphate | cytosol | 6.3.5.2 | JX_bin_13_GM000014 or JX_bin_13_GM000083 | -
GK2: Guanylate kinase  GMPdATP | DATP + GMP <-> DADP + GDP | cytosol | 2.7.4.8 | JX_bin_13_GM000096 | -
GMPS2: GMP synthase | ATP + L-Glutamine + H2O + Xanthosine 5'-phosphate -> AMP + L-Glutamate + GMP + 2 H+ + Diphosphate | cytosol | 6.3.5.2 | JX_bin_13_GM000014 or JX_bin_13_GM000083 | -
OMPDC: Orotidine-5'-phosphate decarboxylase | H+ + Orotidine 5'-phosphate -> CO2 + UMP | cytosol | 4.1.1.23 | JX_bin_13_GM001165 | -
PRASCSi: Phosphoribosylaminoimidazolesuccinocarboxamide synthase | 5-amino-1-(5-phospho-D-ribosyl)imidazole-4-carboxylate + L-Aspartate + ATP -> (S)-2-[5-Amino-1-(5-phospho-D-ribosyl)imidazole-4-carboxamido]succinate + ADP + H+ + Phosphate | cytosol | 6.3.2.6 | JX_bin_13_GM000457 | -